. (ModelSEED/MicrobiomeNotebooks): Lipopolysaccharide biosynthesis
Organism: Bacteroides fragilis
14 reactions and 21 genes.
The model file names no subsystems; reactions are grouped by the subsystem or pathway that their identifiers have in BiGG, VMH, KEGG or MetaCyc, so a group may be only a fragment of its pathway.

1. phosphoenolpyruvate:D-arabinose-5-phosphate C-(1-carboxyvinyl)transferase (phosphate-hydrolysing, 2-carboxy-2-oxoethyl-forming), EC 2.5.1.55, 4.1.2.16
   H2O + Phosphoenolpyruvate + D-Arabinose5-phosphate -> Phosphate + 3-Deoxy-D-manno-octulosonate8-phosphate  (cytosol)
   Genes: DNPFAC_09110

2. 3-Deoxy-D-manno-octulosonate-8-phosphate 8-phosphohydrolase, EC 3.1.3.45
   H2O + 3-Deoxy-D-manno-octulosonate8-phosphate -> Phosphate + KDO  (cytosol)
   Genes: DNPFAC_20925

3. CTP:3-deoxy-D-manno-octulosonate cytidylyltransferase, EC 2.7.7.38
   CTP + KDO -> PPi + H+ + CMP-KDO  (cytosol)
   Genes: DNPFAC_16515

4. CMP-3-deoxy-D-manno-oct-2-ulosonate:(KDO)-lipid IVA 3-deoxy-D-manno-oct-2-ulosonate transferase, EC 2.4.99.13
   CMP-KDO + KDO-lipid IV(A) <-> CMP + H+ + kdo2-lipid iva  (cytosol)
   Genes: DNPFAC_02225

5. Endotoxin Synthesis (lauroyl transferase), EC 2.3.1.-, 2.3.1.241
   kdo2-lipid iva + Dodecanoyl-ACP -> Lauroyl-KDO2-lipid IV(A) + ACP  (cytosol)
   Genes: DNPFAC_00055 or DNPFAC_00055

6. CMP-3-deoxy-D-manno-oct-2-ulosonate:lipid IVA 3-deoxy-D-manno-oct-2-ulosonate transferase, EC 2.4.99.12
   CMP-KDO + Lipid IV(A) <-> CMP + H+ + KDO-lipid IV(A)  (cytosol)
   Genes: DNPFAC_02225

7. ATP:D-glycero-beta-D-manno-heptose 7-phosphate 1-phosphotransferase, EC 2.7.1.167
   ATP + D-Glycero-D-manno-heptose7-phosphate -> ADP + H+ + D-Glycero-D-manno-heptose1-7-bisphosphate  (cytosol)
   Genes: DNPFAC_00425 or DNPFAC_00425

8. ATP:D-glycero-beta-D-manno-heptose 1-phosphate adenylyltransferase, EC 2.7.7.70
   ATP + D-Glycero-D-manno-heptose1-phosphate -> PPi + ADP-D-glycero-D-manno-heptose  (cytosol)
   Genes: DNPFAC_00425 or DNPFAC_00425

9. (R)-3-Hydroxytetradecanoly-[acyl-carrier-protein]:UDP-N-acetyl-glucosamine 3-O-(3-hydroxytetradecanoyl)transferase, EC 2.3.1.129
   UDP-N-acetylglucosamine + H+ + HMA -> UDP-3-O-(beta-hydroxymyristoyl)-N-acetylglucosamine + ACP  (cytosol)
   Genes: (DNPFAC_00385 or DNPFAC_04730 or DNPFAC_08165 or DNPFAC_08195 or DNPFAC_10600 or DNPFAC_11680 or DNPFAC_20900) and (DNPFAC_04575 or DNPFAC_08575)

10. UDP-3-O-[(3R)-3-hydroxymyristoyl]-N-acetylglucosamine amidohydrolase, EC 3.5.1.108
   H2O + UDP-3-O-(beta-hydroxymyristoyl)-N-acetylglucosamine <-> Acetate + UDP-3-O-(beta-hydroxymyristoyl)-D-glucosamine  (cytosol)
   Genes: DNPFAC_08580

11. (3R)-3-hydroxymyristoyl-[acyl-carrier protein]:UDP-3-O-[(3R)-3-hydroxymyristoyl]-alpha-D-glucosamine N-acetyltransferase, EC 2.3.1.191
   UDP-3-O-(beta-hydroxymyristoyl)-D-glucosamine + HMA -> UDP-2,3-bis(3-hydroxytetradecanoyl)glucosamine + ACP  (cytosol)
   Genes: DNPFAC_08585

12. UDP-2,3-bis(3-hydroxytetradecanoyl)glucosamine:2,3-bis-(3-hydroxytetradecanoyl)-alpha-D-glucosaminyl-1-phosphate 2,3-bis(3-hydroxytetradecanoyl)-glucosaminyltransferase, EC 2.4.1.182
   UDP-2,3-bis(3-hydroxytetradecanoyl)glucosamine + Lipid X <-> UDP + Lipid A disaccharide  (cytosol)
   Genes: DNPFAC_07940 or DNPFAC_21735

13. ATP:2,3,2',3'-tetrakis(3-hydroxytetradecanoyl)-D-glucosaminyl-beta-D-1,6-glucosaminyl-alpha-phosphate 4-O'-phosphotransferase, EC 2.7.1.130
   ATP + Lipid A disaccharide -> ADP + H+ + Lipid IV(A)  (cytosol)
   Genes: DNPFAC_21825

14. UDP-2,3-bis[(3R)-3-hydroxymyristoyl]-alpha-D-glucosamine 2,3-bis[(3R)-3-hydroxymyristoyl]-beta-D-glucosaminyl 1-phosphate phosphohydrolase, EC 3.6.1.54
   H2O + UDP-2,3-bis(3-hydroxytetradecanoyl)glucosamine -> 2 H+ + UMP + Lipid X  (cytosol)
   Genes: DNPFAC_06100

Genes: DNPFAC_21825, DNPFAC_09110, DNPFAC_00425, DNPFAC_20925, DNPFAC_07940, DNPFAC_21735, DNPFAC_08585, DNPFAC_08580, DNPFAC_16515, DNPFAC_00055, DNPFAC_02225, DNPFAC_00385, DNPFAC_04730, DNPFAC_08165, DNPFAC_08195, DNPFAC_10600, DNPFAC_11680, DNPFAC_20900, DNPFAC_04575, DNPFAC_08575, DNPFAC_06100